Pathway: Ribosome - Campylobacter lari RM16712
KEGG pathway clm03010
Organism: Campylobacter lari RM16712 (Prokaryotes > Bacteria > Campylobacterota > Campylobacter)
Projected from a reference pathway through KEGG orthologs, so not all of it need apply to this organism.
Class: Genetic Information Processing > Translation

[Genes]
rpsA (UPTC16712_1201): 30S ribosomal protein S1 [K02945]
rpsB (UPTC16712_1096): 30S ribosomal protein S2 [K02967]
rpsC (UPTC16712_0076): 30S ribosomal protein S3 [K02982]
rpsD (UPTC16712_0105): 30S ribosomal protein S4 [K02986]
rpsE (UPTC16712_0087): 30S ribosomal protein S5 [K02988]
rpsF (UPTC16712_0950): 30S ribosomal protein S6 [K02990]
rpsG (UPTC16712_0456): 30S ribosomal protein S7 [K02992]
rpsH (UPTC16712_0084): 30S ribosomal protein S8 [K02994]
rpsI (UPTC16712_0382): 30S ribosomal protein S9 [K02996]
rpsJ (UPTC16712_0069): 30S ribosomal protein S10 [K02946]
rpsK (UPTC16712_0104): 30S ribosomal protein S11 [K02948]
rpsL (UPTC16712_0455): 30S ribosomal protein S12 [K02950]
rpsM (UPTC16712_0103): 30S ribosomal protein S13 [K02952]
rpsN (UPTC16712_0083): 30S ribosomal protein S14 [K02954]
rpsO (UPTC16712_0942): 30S ribosomal protein S15 [K02956]
rpsP (UPTC16712_0994): 30S ribosomal protein S16 [K02959]
rpsQ (UPTC16712_0079): 30S ribosomal protein S17 [K02961]
rpsR (UPTC16712_0952): 30S ribosomal protein S18 [K02963]
rpsS (UPTC16712_0074): 30S ribosomal protein S19 [K02965]
rpsT (UPTC16712_0020): 30S ribosomal protein S20 [K02968]
rpsU (UPTC16712_1558): 30S ribosomal protein S21 [K02970]
rplA (UPTC16712_0449): 50S ribosomal protein L1 [K02863]
rplB (UPTC16712_0073): 50S ribosomal protein L2 [K02886]
rplC (UPTC16712_0070): 50S ribosomal protein L3 [K02906]
rplD (UPTC16712_0071): 50S ribosomal protein L4 [K02926]
rplE (UPTC16712_0082): 50S ribosomal protein L5 [K02931]
rplF (UPTC16712_0085): 50S ribosomal protein L6 [K02933]
rplL (UPTC16712_0451): 50S ribosomal protein L7/L12 [K02935]
rplI (UPTC16712_0773): 50S ribosomal protein L9 [K02939]
rplJ (UPTC16712_0450): 50S ribosomal protein L10 [K02864]
rplK (UPTC16712_0448): 50S ribosomal protein L11 [K02867]
rplM (UPTC16712_0381): 50S ribosomal protein L13 [K02871]
rplN (UPTC16712_0080): 50S ribosomal protein L14 [K02874]
rplO (UPTC16712_0088): 50S ribosomal protein L15 [K02876]
rplP (UPTC16712_0077): 50S ribosomal protein L16 [K02878]
rplQ (UPTC16712_0107): 50S ribosomal protein L17 [K02879]
rplR (UPTC16712_0086): 50S ribosomal protein L18 [K02881]
rplS (UPTC16712_0990): 50S ribosomal protein L19 [K02884]
rplT (UPTC16712_0044): 50S ribosomal protein L20 [K02887]
rplU (UPTC16712_0186): 50S ribosomal protein L21 [K02888]
rplV (UPTC16712_0075): 50S ribosomal protein L22 [K02890]
rplW (UPTC16712_0072): 50S ribosomal protein L23 [K02892]
rplX (UPTC16712_0081): 50S ribosomal protein L24 [K02895]
rplY (UPTC16712_1357): 50S ribosomal protein L25 [K02897]
rpmA (UPTC16712_0187): 50S ribosomal protein L27 [K02899]
rpmB (UPTC16712_1028): 50S ribosomal protein L28 [K02902]
rpmC (UPTC16712_0078): 50S ribosomal protein L29 [K02904]
rpmE (UPTC16712_1411): 50S ribosomal protein L31 [K02909]
rpmF (UPTC16712_1329): 50S ribosomal protein L32 [K02911]
rpmG (UPTC16712_0444): 50S ribosomal protein L33 [K02913]
rpmH (UPTC16712_0557): 50S ribosomal protein L34 [K02914]
rpmI (UPTC16712_0043): 50S ribosomal protein L35 [K02916]
rpmJ (UPTC16712_0102): 50S ribosomal protein L36 [K02919]
UPTC16712_0465: 16S ribosomal RNA [K01977]
UPTC16712_1451: 16S ribosomal RNA [K01977]
UPTC16712_0521: 16S ribosomal RNA [K01977]
UPTC16712_0468: 23S ribosomal RNA [K01980]
UPTC16712_0524: 23S ribosomal RNA [K01980]
UPTC16712_1448: 23S ribosomal RNA [K01980]
UPTC16712_0469: 5S ribosomal RNA [K01985]
UPTC16712_0525: 5S ribosomal RNA [K01985]
UPTC16712_1447: 5S ribosomal RNA [K01985]
